One subsystem of AGORA2 Bifidobacterium breve CECT 7263, a genome-scale metabolic model of Bifidobacterium breve CECT 7263, version 2.01: 23 reactions and 21 genes.

- Aldophosphamide + H+ + NADH <-> Alcophosphamide + NAD+ in the cytosol. alcophosphamide:NAD+ oxidoreductase, encoded by CECT7263_RS07100 or WP_003829871.1 or WP_032739416.1.
- H2O + NAD+ + o-Formylbenzoic acid <-> 2 H+ + NADH + Phthalate in the cytosol. 2-carboxybenzaldehyde dehydrogenase, encoded by WP_032739486.1 or CECT7263_RS03360.
- Cyclohexylamine + H2O + O2 -> Cyclohexanone + Hydrogen peroxide + Ammonium in the cytosol. Cyclohexylamine:oxygen oxidoreductase (deaminating), encoded by CECT7263_RS04340 or WP_032739414.1.
- cis-3-Chloro-2-propene-1-ol + NAD+ <-> cis-3-Chloroallyl aldehyde + H+ + NADH in the cytosol. cis-3-Chloro-2-propene-1-ol:NAD+ oxidoreductase, encoded by WP_032739416.1 or WP_003829871.1 or CECT7263_RS07100.
- Dichloromethane + H2O <-> 2 Hydrochloric Acid + formaldehyde in the cytosol. Dichloromethane chloride-lyase (chloride-hydrolysing), encoded by WP_003831436.1 or CECT7263_RS03185.
- formaldehyde + Mycothiol + NAD+ <-> H+ + NADH + S-Formylmycothiol in the cytosol. formaldehyde:NAD+ oxidoreductase (mycothiol-formylating), encoded by CECT7263_RS03360 or WP_032739486.1.
- 5-Deoxy-5-fluorocytidine + H2O + H+ <-> 5-Deoxy-5-fluorouridine + Ammonium in the cytosol. 5-deoxy-5-fluorocytidine aminohydrolase, encoded by CECT7263_RS05365.
- 2,6-Dioxo-6-phenylhexanoate + NADP+ <-> 2,6-Dioxo-6-phenylhexa-3-enoate + H+ + NADPH in the cytosol. 2,6-dioxo-6-phenylhexanoate:NADP+ delta2-oxidoreductase, encoded by CECT7263_RS04295.
- 5-Fluorouracil + H+ + 5-Phospho-alpha-D-ribose 1-diphosphate <-> 5-Fluorouridine monophosphate + Diphosphate in the cytosol. 5-fluorouridine monophosphate:diphosphate phospho-alpha-D-ribosyl-transferase, encoded by WP_015438562.1 or CECT7263_RS05045.
- ATP + Guanidinoethyl methyl phosphate <-> ADP + H+ + N-Phosphoguanidinoethyl methyl phosphate in the cytosol. ATP:guanidinoethyyl-methyl-phosphate phosphotransferase, encoded by WP_003831589.1 or CECT7263_RS03865.
- H2O + 2-(2-Hydroxyphenyl)benzenesulfinate <-> 2-Hydroxybiphenyl + H+ + Sulfite in the cytosol. 2-hydroxybiphenyl-2-sulfinate sulfohydrolase, encoded by CECT7263_RS04920 or CECT7263_RS01820.
- Chloral Hydrate + H+ + NADH -> Trichloroethanol + H2O + NAD+ in the cytosol. Trichloroethanol:NAD+ Oxidoreductase (EC 1.1.1.1), encoded by WP_032739416.1 or CECT7263_RS07100 or WP_003829871.1.
- 2-Hydroxy-4-hydroxymethyl-benzaldehyde + H2O + NAD+ <-> 4-Hydroxymethylsalicylate + 2 H+ + NADH in the cytosol. 4-Hydroxymethylsalicylaldehyde: NAD+ Oxidoreductase, encoded by CECT7263_RS03360 or WP_032739486.1.
- 1-Hydroxy-2-naphthaldehyde + H2O + NAD+ <-> 1-Hydroxy-2-naphthoate + 2 H+ + NADH in the cytosol. 1-Hydroxy-2-naphthaldehyde: NAD+ Oxidoreductase, encoded by WP_032739486.1 or CECT7263_RS03360.
- 4-Hydroxy-5-phenyltetrahydro-1,3-oxazin-2-one + NAD+ <-> 5-Phenyl-1,3-oxazinane-2,4-dione + H+ + NADH in the cytosol. 4-hydroxy-5-phenyltetrahydro-1,3-oxazin-2-one:NAD+ oxidoreductase, encoded by CECT7263_RS07100 or WP_003829871.1 or WP_032739416.1.
- ATP + Deoxy-5-methylcytidylate <-> 5-Methyldeoxycytidine diphosphate + ADP in the cytosol. ATP:5-methyldeoxycytidine-5-phosphate phosphotransferase, encoded by WP_003829481.1.
- H2O + 2-Hydroxy-3-methylbenzaldehyde + NAD+ <-> 3-Methylsalicylate + 2 H+ + NADH in the cytosol. 3-Methylsalicylaldehyde: NAD+ Oxidoreductase, encoded by WP_032739486.1 or CECT7263_RS03360.
- 1-Naphthaldehyde + H2O + NAD+ <-> alpha-Naphthoic acid + 2 H+ + NADH in the cytosol. 1-Naphthaldehyde: NAD+ Oxidoreductase, encoded by WP_032739486.1 or CECT7263_RS03360.
- 2-Naphthaldehyde + H2O + NAD+ <-> beta-Naphthoic acid + 2 H+ + NADH in the cytosol. 2-Naphthaldehyde: NAD+ Oxidoreductase, encoded by WP_032739486.1 or CECT7263_RS03360.
- 2-Phenyl-1,3-propanediol monocarbamate + NAD+ <-> 3-Carbamoyl-2-phenylpropionaldehyde + H+ + NADH in the cytosol. 2-phenyl-1,3-propanediol monocarbamate:NAD+ oxidoreductase, encoded by WP_032739416.1 or WP_003829871.1 or CECT7263_RS07100.
- NAD+ + trans-3-Chloro-2-propene-1-ol <-> H+ + NADH + trans-3-Chloroallyl aldehyde in the cytosol. trans-3-Chloro-2-propene-1-ol:NAD+ oxidoreductase, encoded by WP_032739416.1 or CECT7263_RS07100 or WP_003829871.1.
- 6-Thioinosine 5-monophosphate + H2O + NAD+ <-> 6-Thioxanthine 5-monophosphate + H+ + NADH in the cytosol. 6-thioinosine 5-monophosphate:NAD+ oxidoreductase, encoded by WP_003832729.1.
- ATP + Viomycin <-> ADP + H+ + O-Phosphoviomycin in the cytosol. ATP:viomycin O-phosphotransferase, encoded by WP_003829989.1 or WP_003828003.1.

Genes: CECT7263_RS07100, WP_003829871.1, WP_032739416.1, WP_032739486.1, CECT7263_RS03360, CECT7263_RS04340, WP_032739414.1, WP_003831436.1, CECT7263_RS03185, CECT7263_RS05365, CECT7263_RS04295, WP_015438562.1, CECT7263_RS05045, WP_003831589.1, CECT7263_RS03865, CECT7263_RS04920, CECT7263_RS01820, WP_003829481.1, WP_003832729.1, WP_003829989.1, WP_003828003.1

Subsystem: Xenobiotics metabolism